Fatty Acid Degradation in an organism or community that the file does not name
Subsystem of unknown_taxon_SEED_model (freiburgermsu/CommScores), a genome-scale metabolic model of an organism or community that the file does not name. It holds 9 reactions and 12 genes.
The model file names no subsystems; reactions are grouped by the subsystem or pathway that their identifiers have in BiGG, VMH, KEGG or MetaCyc, so a group may be only a fragment of its pathway.

reaction | equation | compartment | EC | gene rule | PMID
rxn02679_c0: Octanoyl-CoA:oxygen 2-oxidoreductase | FAD + H+ + Octanoyl-CoA ⇌ FADH2 + (2E)-Octenoyl-CoA | cytosol | 1.3.3.6, 1.3.99.-, 1.3.99.13 | CF_S4_assembly.RAST.CDS.4128 | -
rxn01451_c0: (S)-3-Hydroxybutanoyl-CoA:NAD+ oxidoreductase | NAD + (S)-3-Hydroxybutyryl-CoA ⇌ NADH + H+ + Acetoacetyl-CoA | cytosol | 1.1.1.211, 1.1.1.35 | (CF_S4_assembly.RAST.CDS.36 or CF_S4_assembly.RAST.CDS.4020) or (CF_S4_assembly.RAST.CDS.36 or CF_S4_assembly.RAST.CDS.4020) | -
rxn00178_c0: Acetyl-CoA:acetyl-CoA C-acetyltransferase | 2 Acetyl-CoA ⇌ CoA + Acetoacetyl-CoA | cytosol | 2.3.1.9 | (CF_S4_assembly.RAST.CDS.35 or CF_S4_assembly.RAST.CDS.35_mRNA or CF_S4_assembly.RAST.CDS.4019 or CF_S4_assembly.RAST.CDS.4019_mRNA) or (CF_S4_assembly.RAST.CDS.2731 or CF_S4_assembly.RAST.CDS.2731_mRNA or CF_S4_assembly.RAST.CDS.3234 or CF_S4_assembly.RAST.CDS.3234_mRNA or CF_S4_assembly.RAST.CDS.826) | -
rxn03253_c0: Decanoyl-CoA:(acceptor) 2,3-oxidoreductase | FAD + H+ + Decanoyl-CoA ⇌ FADH2 + (2E)-Decenoyl-CoA | cytosol | 1.3.3.6, 1.3.99.-, 1.3.99.13 | CF_S4_assembly.RAST.CDS.4128 | -
rxn02803_c0: Tetradecanoyl-CoA:(acceptor) 2,3-oxidoreductase | FAD + H+ + Myristoyl-CoA ⇌ FADH2 + (2E)-Tetradecenoyl-CoA | cytosol | 1.3.3.6, 1.3.99.-, 1.3.99.13 | CF_S4_assembly.RAST.CDS.4128 | -
rxn02345_c0: (S)-3-Hydroxybutanoyl-CoA 3-epimerase | (S)-3-Hydroxybutyryl-CoA ⇌ (R)-3-Hydroxybutanoyl-CoA | cytosol | 5.1.2.3 | CF_S4_assembly.RAST.CDS.36 or CF_S4_assembly.RAST.CDS.4020 | -
rxn00946_c0: Palmitoyl-CoA:oxygen 2-oxidoreductase | FAD + H+ + Palmitoyl-CoA ⇌ FADH2 + (2E)-Hexadecenoyl-CoA | cytosol | 1.3.3.6, 1.3.8.9, 1.3.99.- | CF_S4_assembly.RAST.CDS.4128 | -
rxn03251_c0: Hexanoyl-CoA:(acceptor) 2,3-oxidoreductase | FAD + H+ + Hexanoyl-CoA ⇌ FADH2 + (2E)-Hexenoyl-CoA | cytosol | 1.3.3.6, 1.3.8.1, 1.3.99.- | CF_S4_assembly.RAST.CDS.4128 | -
rxn02167_c0: (S)-3-Hydroxybutanoyl-CoA hydro-lyase | (S)-3-Hydroxybutyryl-CoA → H2O + Crotonyl-CoA | cytosol | 4.2.1.-, 4.2.1.17, 4.2.1.55 | CF_S4_assembly.RAST.CDS.36 or CF_S4_assembly.RAST.CDS.4020 | -

Genes: CF_S4_assembly.RAST.CDS.4128, CF_S4_assembly.RAST.CDS.36, CF_S4_assembly.RAST.CDS.4020, CF_S4_assembly.RAST.CDS.35, CF_S4_assembly.RAST.CDS.35_mRNA, CF_S4_assembly.RAST.CDS.4019, CF_S4_assembly.RAST.CDS.4019_mRNA, CF_S4_assembly.RAST.CDS.2731, CF_S4_assembly.RAST.CDS.2731_mRNA, CF_S4_assembly.RAST.CDS.3234, CF_S4_assembly.RAST.CDS.3234_mRNA, CF_S4_assembly.RAST.CDS.826